Path2Models BMID000000140681: Xylene degradation
Organism: Bacillus cereus (strain 03BB102)
8 reactions and 11 genes.
The model assigns no subsystems; reactions are grouped by the KEGG pathway of their KEGG reaction, so a group may be only a fragment of its pathway. Arrows are two-way because the pipeline did not curate directions.

1. R05298 (MNXR2998_i), EC 4.1.3.-, 4.1.3.39
   pyruvate + propanal ⇌ 4-hydroxy-2-oxohexanoate  (intracellular)
   Genes: BCA_2155 or MetaCyc_GH22_2112_MONOMER

2. R05297 (MNXR55808_i), EC 4.2.1.132, 4.2.1.80
   2-Hydroxy-cis-hex-2,4-dienoate + H2O ⇌ 4-hydroxy-2-oxohexanoate  (intracellular)
   Genes: MetaCyc_GH22_2110_MONOMER

3. R02601 (MNXR3976_i), EC 4.2.1.-, 4.2.1.80
   H2O + 2-Hydroxy-2,4-pentadienoate ⇌ 4-hydroxy-2-oxopentanoate  (intracellular)
   Genes: MetaCyc_GH22_2110_MONOMER

4. 4-hydroxy-2-oxopentanoate pyruvate-lyase (acetaldehyde-forming) (MNXR2997_i), EC 4.1.3.39
   pyruvate + acetaldehyde ⇌ 4-hydroxy-2-oxopentanoate  (intracellular)
   Genes: BCA_2155 or MetaCyc_GH22_2112_MONOMER

5. acetaldehyde:NAD+ oxidoreductase (CoA-acetylating) (MNXR353_i), EC 1.2.1.10
   H(+) + NADH(2-) + acetyl-CoA(4-) ⇌ CoA + acetaldehyde + NAD(+)  (intracellular)
   Genes: BCA_2154 or BCA_4483 or MetaCyc_GH22_2327_MONOMER or MetaCyc_GH22_2111_MONOMER

6. 2-hydroxy-5-methyl-cis,cis-muconic semialdehyde:NAD+ 6-oxidoreductase (MNXR55633_i), EC 1.2.1.32
   H2O + 2-Hydroxy-5-methyl-cis,cis-muconic semialdehyde + NAD(+) ⇌ H(+) + H(+) + NADH(2-) + 2-Hydroxy-5-methyl-cis,cis-muconate  (intracellular)
   Genes: BCA_2152

7. 2-Hydroxy-5-methyl-cis,cis-muconate 2-Oxo-5-methyl-cis-muconate isomerase (MNXR30526_i), EC 5.3.2.-
   2-Hydroxy-5-methyl-cis,cis-muconate ⇌ 5-methyl-2-oxo-3-hexene-1,6-dioate  (intracellular)
   Genes: BCA_2157 or BCA_5528

8. 2-Oxo-5-methyl-cis-muconate carboxy-lyase (MNXR54922_i), EC 4.1.1.77
   H(+) + 5-methyl-2-oxo-3-hexene-1,6-dioate ⇌ CO(2) + 2-Hydroxy-cis-hex-2,4-dienoate  (intracellular)
   Genes: BCA_2156